Pathway: Aminobenzoate degradation - Acidovorax carolinensis P4
KEGG pathway acip00627
Organism: Acidovorax carolinensis P4 (Prokaryotes > Bacteria > Betaproteobacteria > Acidovorax)
Genes are placed on KEGG's reference pathway by orthology. The organism may not use every step.
Only part of this genome's gene assignments is listed here.
Class: Metabolism > Xenobiotics biodegradation and metabolism

## Reactions
  3,4-Dihydroxybenzoate => 4-Carboxy-2-hydroxymuconate semialdehyde. 3,4-Dihydroxybenzoate + Oxygen <=> 4-Carboxy-2-hydroxymuconate semialdehyde (R01632, EC 1.13.11.8). Catalysed by protocatechuate 4,5-dioxygenase, alpha chain: CBP36_05695, CBP36_20285; protocatechuate 4,5-dioxygenase, beta chain: CBP36_05700, CBP36_20290.
  Crotonoyl-CoA => (S)-3-Hydroxybutanoyl-CoA. (S)-3-Hydroxybutanoyl-CoA <=> Crotonoyl-CoA + H2O (R03026, EC 4.2.1.17). Catalysed by enoyl-CoA hydratase: CBP36_04050.
  3-O-Methylgallate => 2-Pyrone-4,6-dicarboxylate. 3-O-Methylgallate + Oxygen <=> 2-Pyrone-4,6-dicarboxylate + Methanol (R04280, EC 1.13.11.8). Catalysed by protocatechuate 4,5-dioxygenase, alpha chain: CBP36_05695, CBP36_20285; protocatechuate 4,5-dioxygenase, beta chain: CBP36_05700, CBP36_20290.
  Gallate => (1E)-4-Oxobut-1-ene-1,2,4-tricarboxylate. Gallate + Oxygen <=> (1E)-4-Oxobut-1-ene-1,2,4-tricarboxylate (R09565, EC 1.13.11.8). Catalysed by protocatechuate 4,5-dioxygenase, alpha chain: CBP36_05695, CBP36_20285; protocatechuate 4,5-dioxygenase, beta chain: CBP36_05700, CBP36_20290.
  3-O-Methylgallate => 4-Carboxy-2-hydroxy-6-methoxy-6-oxohexa-2,4-dienoate. 3-O-Methylgallate + Oxygen <=> 4-Carboxy-2-hydroxy-6-methoxy-6-oxohexa-2,4-dienoate (R09272, EC 1.13.11.8). Catalysed by protocatechuate 4,5-dioxygenase, alpha chain: CBP36_05695, CBP36_20285; protocatechuate 4,5-dioxygenase, beta chain: CBP36_05700, CBP36_20290.
  2-Hydroxy-2-hydropyrone-4,6-dicarboxylate + NAD+ <=> 2-Pyrone-4,6-dicarboxylate + NADH + H+ (R04278, EC 1.1.1.312). Catalysed by 2-hydroxy-4-carboxymuconate semialdehyde hemiacetal dehydrogenase: CBP36_05705, CBP36_20295.
  2-Hydroxy-2-hydropyrone-4,6-dicarboxylate + NADP+ <=> 2-Pyrone-4,6-dicarboxylate + NADPH + H+ (R04279, EC 1.1.1.312). Catalysed by 2-hydroxy-4-carboxymuconate semialdehyde hemiacetal dehydrogenase: CBP36_05705, CBP36_20295.
